One subsystem of Model Exported from COBRA Toolbox (ashi198/GSMM_internship), a genome-scale metabolic model of an organism or community that the file does not name: 12 reactions and 5 genes.

1. rxn07125
   Acetyl-CoA + 7 Malonyl-CoA + Acyl-carrier protein -> 7 CoA + 7 CO2 + 3,5,7,9,11,13,15-Heptaoxo-hexadecanoyl-[acp]  (unknownCompartment1)
   Genes: WP_010436883.1 or WP_102276398.1
   Note: Included by getKEGGModelForOrganism (using HMMs)

2. R09258
   8 Malonyl-CoA + Acyl-carrier protein <-> 8 CoA + 8 CO2 + 3,5,7,9,11,13,15-Heptaoxo-hexadecanoyl-[acp]  (unknownCompartment1)
   Genes: WP_010436883.1 or WP_102276398.1
   Note: Included by getKEGGModelForOrganism (using HMMs)

3. R09259
   3,5,7,9,11,13,15-Heptaoxo-hexadecanoyl-[acp] <-> 7,9,12-Octaketide intermediate 1  (unknownCompartment1)
   Genes: WP_010436883.1 or WP_102276398.1
   Note: Included by getKEGGModelForOrganism (using HMMs)

4. R09262
   NADPH + H+ + 7,9,12-Octaketide intermediate 1 <-> NADP+ + 7,9,12-Octaketide intermediate 2  (unknownCompartment1)
   Genes: WP_029223568.1 or WP_017109528.1 or WP_102300288.1
   Note: Included by getKEGGModelForOrganism (using HMMs)

5. rxn07127
   7 Malonyl-CoA + Butanoyl-CoA + Acyl-carrier protein -> 7 CoA + 7 CO2 + 3,5,7,9,11,13,15-Heptaoxo-octadecanoyl-[acp]  (unknownCompartment1)
   Genes: WP_010436883.1 or WP_102276398.1
   Note: Included by getKEGGModelForOrganism (using HMMs)

6. rxn07133
   10 Malonyl-CoA + Acyl-carrier protein <-> 10 CoA + 10 CO2 + 3,5,7,9,11,13,15,17,19-Nonaoxo-eicosanoyl-[acp]  (unknownCompartment1)
   Genes: WP_010436883.1 or WP_102276398.1
   Note: Included by getKEGGModelForOrganism (using HMMs)

7. rxn07134
   9 Malonyl-CoA + Propanoyl-CoA + Acyl-carrier protein <-> 9 CoA + 9 CO2 + 3,5,7,9,11,13,15,17,19-Nonaoxo-henicosanoyl-[acp]  (unknownCompartment1)
   Genes: WP_010436883.1 or WP_102276398.1
   Note: Included by getKEGGModelForOrganism (using HMMs)

8. rxn07135
   9 Malonyl-CoA + Butanoyl-CoA + Acyl-carrier protein -> 9 CoA + 9 CO2 + 3,5,7,9,11,13,15,17,19-Nonaoxo-docosanoyl-[acp]  (unknownCompartment1)
   Genes: WP_010436883.1 or WP_102276398.1
   Note: Included by getKEGGModelForOrganism (using HMMs)

9. R09263
   NADPH + H+ + 7,9,12-Decaketide intermediate 1 <-> NADP+ + 7,9,12-Decaketide intermediate 2  (unknownCompartment1)
   Genes: WP_029223568.1 or WP_017109528.1 or WP_102300288.1
   Note: Included by getKEGGModelForOrganism (using HMMs)

10. R09264
   NADPH + H+ + 7,9,12-Decaketide intermediate 4 <-> NADP+ + 7,9,12-Decaketide intermediate 5  (unknownCompartment1)
   Genes: WP_029223568.1 or WP_017109528.1 or WP_102300288.1
   Note: Included by getKEGGModelForOrganism (using HMMs)

11. malonyl-CoA:malonamoyl-[acyl-carrier protein] malonyltransferase
   8 Malonyl-CoA + Malonamoyl-[acyl-carrier protein] <-> 8 CoA + 8 CO2 + 18-Carbamoyl-3,5,7,9,11,13,15,17-octaoxooctadecanoyl-[acp]  (unknownCompartment1)
   Genes: WP_010436883.1 or WP_102276398.1
   Note: Included by getKEGGModelForOrganism (using HMMs)

12. rxn07132
   NADPH + H+ + 18-Carbamoyl-3,5,7,9,11,13,15,17-octaoxooctadecanoyl-[acp] <-> NADP+ + C-9 Reduced nonaketamide  (unknownCompartment1)
   Genes: WP_029223568.1 or WP_017109528.1 or WP_102300288.1
   Note: Included by getKEGGModelForOrganism (using HMMs)

Subsystem: Biosynthesis of type II polyketide backbone